Pathway: Pentose phosphate pathway - Helicobacter pylori OK113
KEGG pathway hpyo00030
Organism: Helicobacter pylori OK113 (Prokaryotes > Bacteria > Campylobacterota > Helicobacter)
Derived from the reference map by orthology, which does not show that the pathway is active here.
Class: Metabolism > Carbohydrate metabolism

The pentose phosphate pathway is a process of glucose turnover that produces NADPH as reducing equivalents and pentoses as essential parts of nucleotides. There are two different phases in the pathway. One is irreversible oxidative phase in which glucose-6P is converted to ribulose-5P by oxidative decarboxylation, and NADPH is generated. The other is reversible non-oxidative phase in which phosphorylated sugars are interconverted to generate xylulose-5P, ribulose-5P, and ribose-5P. Phosphoribosyl pyrophosphate (PRPP) formed from ribose-5P is an activated compound used in the biosynthesis of histidine and purine/pyrimidine nucleotides. This pathway map also shows the Entner-Doudoroff pathway where 6-P-gluconate is dehydrated and then cleaved into pyruvate and glyceraldehyde-3P.

Pentose phosphate pathway, non-oxidative phase, fructose-6P => ribose-5P (module M00007, complete in this genome):
(1) D-Fructose 6-phosphate + D-Glyceraldehyde 3-phosphate <=> D-Erythrose 4-phosphate + D-Xylulose 5-phosphate (R01067, EC 2.2.1.1). Catalysed by transketolase: tktA (HPOK113_0367).
(2) D-Erythrose 4-phosphate + D-Fructose 6-phosphate <=> Sedoheptulose 7-phosphate + D-Glyceraldehyde 3-phosphate. Sedoheptulose 7-phosphate + D-Glyceraldehyde 3-phosphate <=> D-Erythrose 4-phosphate + D-Fructose 6-phosphate (R08575, EC 2.2.1.2). Catalysed by transaldolase: tal (HPOK113_1408).
(3) Sedoheptulose 7-phosphate + D-Glyceraldehyde 3-phosphate <=> D-Ribose 5-phosphate + D-Xylulose 5-phosphate (R01641, EC 2.2.1.1). Catalysed by transketolase: tktA.
(4) D-Xylulose 5-phosphate <=> D-Ribulose 5-phosphate. D-Ribulose 5-phosphate <=> D-Xylulose 5-phosphate (R01529, EC 5.1.3.1). Catalysed by ribulose-phosphate 3-epimerase: rpe (HPOK113_1467).
(5) D-Ribulose 5-phosphate <=> D-Ribose 5-phosphate. D-Ribose 5-phosphate <=> D-Ribulose 5-phosphate (R01056, EC 5.3.1.6). Catalysed by ribose 5-phosphate isomerase B: rpiB (HPOK113_0590).

Entner-Doudoroff pathway, glucose-6P => glyceraldehyde-3P + pyruvate (module M00008, complete in this genome):
(1) beta-D-Glucose 6-phosphate => D-Glucono-1,5-lactone 6-phosphate. beta-D-Glucose 6-phosphate + NADP+ <=> D-Glucono-1,5-lactone 6-phosphate + NADPH + H+ (R02736, EC 1.1.1.363, 1.1.1.49). Catalysed by glucose-6-phosphate 1-dehydrogenase: zwf (HPOK113_1061).
(2) D-Glucono-1,5-lactone 6-phosphate => 6-Phospho-D-gluconate. D-Glucono-1,5-lactone 6-phosphate + H2O <=> 6-Phospho-D-gluconate (R02035, EC 3.1.1.31). Catalysed by 6-phosphogluconolactonase: devB (HPOK113_1062).
(3) 6-Phospho-D-gluconate => 2-Dehydro-3-deoxy-6-phospho-D-gluconate. 6-Phospho-D-gluconate <=> 2-Dehydro-3-deoxy-6-phospho-D-gluconate + H2O (R02036, EC 4.2.1.12). Catalysed by phosphogluconate dehydratase: edd (HPOK113_1060).
(4) 2-Dehydro-3-deoxy-6-phospho-D-gluconate <=> D-Glyceraldehyde 3-phosphate + Pyruvate (R05605, EC 4.1.2.14). Catalysed by 2-dehydro-3-deoxyphosphogluconate aldolase / (4S)-4-hydroxy-2-oxoglutarate aldolase: eda (HPOK113_1059).

Pentose phosphate pathway (Pentose phosphate cycle) (module M00004, partly present):
(1) beta-D-Glucose 6-phosphate => D-Glucono-1,5-lactone 6-phosphate. Reaction R02736 (zwf), as in step 1 of module M00008. Alternatively: beta-D-Glucose 6-phosphate + NAD+ <=> D-Glucono-1,5-lactone 6-phosphate + NADH + H+ (R10907, EC 1.1.1.363). Catalysed by glucose-6-phosphate 1-dehydrogenase: zwf.
(2) D-Glucono-1,5-lactone 6-phosphate => 6-Phospho-D-gluconate. Reaction R02035 (devB), as in step 2 of module M00008.
(3) 6-Phospho-D-gluconate => D-Ribulose 5-phosphate. Reaction R01528 or R10221. No gene is listed for this step.
(4) D-Ribulose 5-phosphate <=> D-Xylulose 5-phosphate. Reaction R01529 (rpe), as in step 4 of module M00007.
(5) From the product of step 3: D-Ribulose 5-phosphate <=> D-Ribose 5-phosphate. Reaction R01056 (rpiB), as in step 5 of module M00007.
(6) D-Ribose 5-phosphate + D-Xylulose 5-phosphate <=> Sedoheptulose 7-phosphate + D-Glyceraldehyde 3-phosphate. Reaction R01641 (tktA), as in step 3 of module M00007.
(7) Sedoheptulose 7-phosphate + D-Glyceraldehyde 3-phosphate <=> D-Erythrose 4-phosphate + D-Fructose 6-phosphate. Reaction R08575 (tal), as in step 2 of module M00007.
(8) D-Erythrose 4-phosphate + D-Xylulose 5-phosphate <=> D-Fructose 6-phosphate + D-Glyceraldehyde 3-phosphate. Reaction R01067 (tktA), as in step 1 of module M00007.
(9) D-Fructose 6-phosphate <=> alpha-D-Glucose 6-phosphate. alpha-D-Glucose 6-phosphate <=> D-Fructose 6-phosphate (R13199, EC 5.3.1.9). Catalysed by glucose-6-phosphate isomerase: pgi (HPOK113_1126).
(10) alpha-D-Glucose 6-phosphate <=> beta-D-Glucose 6-phosphate (R02739, EC 5.3.1.9). Catalysed by glucose-6-phosphate isomerase: pgi.

Further reactions:
  D-Fructose 1,6-bisphosphate <=> D-Glyceraldehyde 3-phosphate. D-Fructose 1,6-bisphosphate <=> Glycerone phosphate + D-Glyceraldehyde 3-phosphate (R01068, EC 4.1.2.13). Catalysed by fructose-bisphosphate aldolase, class II: fba (HPOK113_0184).
  D-Ribose 5-phosphate <=> 5-Phospho-alpha-D-ribose 1-diphosphate. ATP + D-Ribose 5-phosphate <=> AMP + 5-Phospho-alpha-D-ribose 1-diphosphate (R01049, EC 2.7.6.1). Catalysed by ribose-phosphate pyrophosphokinase: prsA (HPOK113_0750).
  D-Fructose 1,6-bisphosphate => D-Fructose 6-phosphate. D-Fructose 1,6-bisphosphate + H2O <=> D-Fructose 6-phosphate + Orthophosphate (R00762, EC 3.1.3.11). Catalysed by fructose-1,6-bisphosphatase I: fbp (HPOK113_1468).
  alpha-D-Glucose 6-phosphate <=> beta-D-Fructose 6-phosphate (R02740, EC 5.3.1.9). Catalysed by glucose-6-phosphate isomerase: pgi.
  alpha-D-Ribose 1-phosphate <=> D-Ribose 5-phosphate (R01057, EC 5.4.2.2, 5.4.2.7). Catalysed by phosphopentomutase: deoB (HPOK113_1138); phosphomannomutase / phosphoglucomutase: algC (HPOK113_1230).
  2-Deoxy-D-ribose 1-phosphate <=> 2-Deoxy-D-ribose 5-phosphate (R02749, EC 5.4.2.7). Catalysed by phosphopentomutase: deoB.

Modules complete in this genome:
  PRPP biosynthesis, ribose-5P => PRPP (M00005)
  Pentose phosphate pathway, non-oxidative phase, fructose-6P => ribose-5P (M00007)
  Entner-Doudoroff pathway, glucose-6P => glyceraldehyde-3P + pyruvate (M00008)
